Nicotinate and nicotinamide metabolism - Shewanella baltica OS678
KEGG pathway sbt00760
Organism: Shewanella baltica OS678 (Prokaryotes > Bacteria > other Gammaproteobacteria > Shewanella)
Genes are placed on KEGG's reference pathway by orthology. The organism may not use every step.
Class: Metabolism > Metabolism of cofactors and vitamins

[NAD biosynthesis, aspartate => quinolinate => NAD (module M00115, complete in this genome)]
1) L-Aspartate => Iminoaspartate. L-Aspartate + Oxygen <=> Iminoaspartate + Hydrogen peroxide (R00481, EC 1.4.3.16). Catalysed by L-aspartate oxidase: Sbal678_1301.
2) Iminoaspartate => Quinolinate. Quinolinate + 2 H2O + Orthophosphate <=> Iminoaspartate + Glycerone phosphate (R04292, EC 2.5.1.72). Catalysed by quinolinate synthase: Sbal678_2206.
3) Quinolinate => Nicotinate D-ribonucleotide. Nicotinate D-ribonucleotide + Diphosphate + CO2 <=> Quinolinate + 5-Phospho-alpha-D-ribose 1-diphosphate (R03348, EC 2.4.2.19). Catalysed by nicotinate-nucleotide pyrophosphorylase (carboxylating): Sbal678_4091.
4) Nicotinate D-ribonucleotide <=> Deamino-NAD+. ATP + Nicotinate D-ribonucleotide <=> Diphosphate + Deamino-NAD+ (R03005, EC 2.7.7.18). Catalysed by nicotinate-nucleotide adenylyltransferase: Sbal678_3465.
5) Deamino-NAD+ => NAD+. ATP + Deamino-NAD+ + Ammonia <=> AMP + Diphosphate + NAD+ (R00189, EC 6.3.1.5). Catalysed by NAD+ synthase: Sbal678_2661.

[Further reactions]
Succinate semialdehyde => Succinate. Succinate semialdehyde + NAD+ + H2O <=> Succinate + NADH + H+ (R00713, EC 1.2.1.16). Catalysed by succinate-semialdehyde dehydrogenase / glutarate-semialdehyde dehydrogenase: Sbal678_1044, Sbal678_1234.
Succinate semialdehyde => Succinate. Succinate semialdehyde + NADP+ + H2O <=> Succinate + NADPH + H+ (R00714, EC 1.2.1.16, 1.2.1.79). Catalysed by succinate-semialdehyde dehydrogenase / glutarate-semialdehyde dehydrogenase: Sbal678_1044, Sbal678_1234.
Nicotinate D-ribonucleotide => Nicotinate D-ribonucleoside. Nicotinate D-ribonucleotide + H2O <=> Nicotinate D-ribonucleoside + Orthophosphate (R03346, EC 3.1.3.5). Catalysed by 5'-nucleotidase: Sbal678_3159; 5'-nucleotidase: Sbal678_1811; 5'/3'-nucleotidase: Sbal678_3281; 5'-nucleotidase / UDP-sugar diphosphatase: Sbal678_2705.
Nicotinate D-ribonucleoside <=> Nicotinate. Nicotinate D-ribonucleoside + Orthophosphate <=> Nicotinate + alpha-D-Ribose 1-phosphate + H+ (R02295, EC 2.4.2.1). Catalysed by purine-nucleoside phosphorylase: Sbal678_3233; purine-nucleoside phosphorylase: Sbal678_3370, Sbal678_1877.
Deamino-NAD+ => Nicotinate D-ribonucleotide. Deamino-NAD+ + H2O <=> AMP + Nicotinate D-ribonucleotide (R03004, EC 3.6.1.9). Catalysed by nucleoside triphosphate diphosphatase: Sbal678_3288.
NAD+ => Nicotinamide D-ribonucleotide. NAD+ + H2O <=> AMP + Nicotinamide D-ribonucleotide (R00103, EC 3.6.1.9). Catalysed by nucleoside triphosphate diphosphatase: Sbal678_3288.
Nicotinamide D-ribonucleotide <=> NAD+. ATP + Nicotinamide D-ribonucleotide <=> Diphosphate + NAD+ (R00137, EC 2.7.7.18). Catalysed by nicotinate-nucleotide adenylyltransferase: Sbal678_3465.
NAD+ => NADP+. ATP + NAD+ <=> ADP + NADP+ (R00104, EC 2.7.1.23). Catalysed by NAD+ kinase: Sbal678_1412.
NAD+ => Nicotinamide. NAD+ + Histone N6-acetyl-L-lysine + H2O <=> Nicotinamide + Histone-L-lysine + O-Acetyl-ADP-ribose + H+ (R10633, EC 2.3.1.286). Catalysed by NAD-dependent protein deacetylase/lipoamidase: Sbal678_2624.
NAD+ => Nicotinamide. NAD+ + Protein N6-acetyl-L-lysine + H2O <=> Nicotinamide + Protein lysine + O-Acetyl-ADP-ribose + H+ (R10634, EC 2.3.1.286). Catalysed by NAD-dependent protein deacetylase/lipoamidase: Sbal678_2624.
NAD+ <=> NADP+. NADPH + NAD+ + H+ <=> NADP+ + NADH + H+ (R13176, EC 7.1.1.1). Catalysed by proton-translocating NAD(P)+ transhydrogenase subunit alpha: Sbal678_0978; proton-translocating NAD(P)+ transhydrogenase subunit beta: Sbal678_0977.
Nicotinamide D-ribonucleotide => Nicotinate D-ribonucleotide. Nicotinamide D-ribonucleotide + H2O <=> Nicotinate D-ribonucleotide + Ammonia (R02322, EC 3.5.1.42). Catalysed by nicotinamide-nucleotide amidase: Sbal678_4249.
Nicotinamide D-ribonucleotide => Nicotinamide-beta-riboside. Nicotinamide D-ribonucleotide + H2O <=> Nicotinamide-beta-riboside + Orthophosphate (R02323, EC 3.1.3.5). Catalysed by 5'-nucleotidase: Sbal678_3159; 5'-nucleotidase: Sbal678_1811; 5'/3'-nucleotidase: Sbal678_3281; 5'-nucleotidase / UDP-sugar diphosphatase: Sbal678_2705.
Nicotinamide-beta-riboside <=> Nicotinamide. Nicotinamide-beta-riboside + Orthophosphate <=> Nicotinamide + alpha-D-Ribose 1-phosphate (R02294, EC 2.4.2.1). Catalysed by purine-nucleoside phosphorylase: Sbal678_3233; purine-nucleoside phosphorylase: Sbal678_3370, Sbal678_1877.

[Modules complete in this genome]
NAD biosynthesis, aspartate => quinolinate => NAD (M00115)
